Transport, extracellular in Methanobrevibacter ruminantium M1
Subsystem of AGORA 1.03 Methanobrevibacter ruminantium M1, a genome-scale metabolic model of Methanobrevibacter ruminantium M1. It holds 110 reactions and 26 genes.

1. 1,2 diacylglycerol transport (extracellular to cytoplasm, n-C18:0)
   1,2-Diacyl-sn-glycerol (dioctadecanoyl, n-C18:0) [extracellular space] -> 1,2-Diacyl-sn-glycerol (dioctadecanoyl, n-C18:0) [cytosol]

2. 2-Demethylmenaquinone 8 uptake via ABC transporter
   2-Demethylmenaquinone 8 [extracellular space] + ATP [cytosol] + Water [cytosol] -> 2-Demethylmenaquinone 8 [cytosol] + ADP [cytosol] + proton [cytosol] + hydrogenphosphate [cytosol]

3. 2-Oxobutanoate transport via proton symport, reversible
   2-Oxobutanoate [extracellular space] + proton [extracellular space] <-> 2-Oxobutanoate [cytosol] + proton [cytosol]

4. 3-Methyl-2-oxopentanoate transport via proton symport reversible
   3-methyl-2-oxopentanoate [extracellular space] + proton [extracellular space] <-> 3-methyl-2-oxopentanoate [cytosol] + proton [cytosol]

5. 4-aminobenzoic acid transport via proton symport
   4-Aminobenzoate [extracellular space] + proton [extracellular space] -> 4-Aminobenzoate [cytosol] + proton [cytosol]

6. 4-Hydroxybenzoate transport via proton symport
   4-hydroxybenzoate [extracellular space] + proton [extracellular space] <-> 4-hydroxybenzoate [cytosol] + proton [cytosol]

7. Acetaldehyde Reversible Transport
   acetaldehyde [extracellular space] <-> acetaldehyde [cytosol]

8. Acetate Reversible Transport via Proton Symport
   acetate [extracellular space] + proton [extracellular space] <-> acetate [cytosol] + proton [cytosol]

9. adenine transport in via proton symport, reversible
   Adenine [extracellular space] + proton [extracellular space] <-> Adenine [cytosol] + proton [cytosol]

10. Adenosylcobalamin transport via ABC system
   Adenosylcobalamin [extracellular space] + ATP [cytosol] + Water [cytosol] -> Adenosylcobalamin [cytosol] + ADP [cytosol] + proton [cytosol] + hydrogenphosphate [cytosol]
   Genes: unknown genes and g.224117.CDS.761

11. L-alanyl-L-aspartate transport via ABC system
   L-alanyl-L-aspartate [extracellular space] + ATP [cytosol] + Water [cytosol] -> ADP [cytosol] + L-alanyl-L-aspartate [cytosol] + proton [cytosol] + hydrogenphosphate [cytosol]
   Genes: g.224117.CDS.1926 or g.224117.CDS.1302

12. L-alanyl-L-glutamine transport via ABC system
   L-alanyl-L-glutamine [extracellular space] + ATP [cytosol] + Water [cytosol] -> ADP [cytosol] + L-alanyl-L-glutamine [cytosol] + proton [cytosol] + hydrogenphosphate [cytosol]
   Genes: g.224117.CDS.1302 or g.224117.CDS.1926

13. L-alanyl-L-glutamate transport via ABC system
   L-alanyl-L-glutamate [extracellular space] + ATP [cytosol] + Water [cytosol] -> ADP [cytosol] + L-alanyl-L-glutamate [cytosol] + proton [cytosol] + hydrogenphosphate [cytosol]
   Genes: g.224117.CDS.1302 or g.224117.CDS.1926

14. L-alanylglycine transport via ABC system
   L-alanylglycine [extracellular space] + ATP [cytosol] + Water [cytosol] -> ADP [cytosol] + L-alanylglycine [cytosol] + proton [cytosol] + hydrogenphosphate [cytosol]
   Genes: g.224117.CDS.1302 or g.224117.CDS.1926

15. L-alanyl-L-histidine transport via ABC system
   L-alanyl-L-histidine [extracellular space] + ATP [cytosol] + Water [cytosol] -> ADP [cytosol] + L-alanyl-L-histidine [cytosol] + proton [cytosol] + hydrogenphosphate [cytosol]
   Genes: g.224117.CDS.1926 or g.224117.CDS.1302

16. L-alanyl-L-leucine transport via ABC system
   L-alanyl-L-leucine [extracellular space] + ATP [cytosol] + Water [cytosol] -> ADP [cytosol] + L-alanyl-L-leucine [cytosol] + proton [cytosol] + hydrogenphosphate [cytosol]
   Genes: g.224117.CDS.1302 or g.224117.CDS.1926

17. L-alanyl-L-threonine transport via ABC system
   L-alanyl-L-threonine [extracellular space] + ATP [cytosol] + Water [cytosol] -> ADP [cytosol] + L-alanyl-L-threonine [cytosol] + proton [cytosol] + hydrogenphosphate [cytosol]
   Genes: g.224117.CDS.1926 or g.224117.CDS.1302

18. L-Alanine Reversible Transport via Proton Symport
   L-alanine [extracellular space] + proton [extracellular space] <-> L-alanine [cytosol] + proton [cytosol]

19. AMP transport in via proton symport, irreversible
   AMP [extracellular space] + proton [extracellular space] -> AMP [cytosol] + proton [cytosol]

20. D-arabinose reversible transport
   D-Arabinose [extracellular space] <-> D-Arabinose [cytosol]
   Genes: unknown gene

21. L arginine transport in via proton symport
   L-argininium(1+) [extracellular space] + proton [extracellular space] -> L-argininium(1+) [cytosol] + proton [cytosol]

22. Y+Lat2 Utilized Transport
   L-argininium(1+) [extracellular space] + Ornithine [cytosol] <-> L-argininium(1+) [cytosol] + Ornithine [extracellular space]
   Genes: g.224117.CDS.1387

23. L-asparagine reversible transport via proton symport
   L-asparagine [extracellular space] + proton [extracellular space] <-> L-asparagine [cytosol] + proton [cytosol]

24. L-aspartate reversible transport via proton symport
   L-aspartate(1-) [extracellular space] + proton [extracellular space] <-> L-aspartate(1-) [cytosol] + proton [cytosol]

25. Calcium transport via proton antiport, irreversible
   calcium(2+) [extracellular space] + proton [cytosol] -> calcium(2+) [cytosol] + proton [extracellular space]
   Genes: unknown gene

26. Cob(1)alamin transport via ABC system, EC 3.6.3.33
   ATP [cytosol] + Cob(I)alamin [extracellular space] + Water [cytosol] -> ADP [cytosol] + Cob(I)alamin [cytosol] + proton [cytosol] + hydrogenphosphate [cytosol]
   Genes: unknown genes and g.224117.CDS.761

27. Cob(II)alamin transport via ABC system
   ATP [cytosol] + Cob(II)alamin [extracellular space] + Water [cytosol] -> ADP [cytosol] + Cob(II)alamin [cytosol] + proton [cytosol] + hydrogenphosphate [cytosol]
   Genes: g.224117.CDS.761 and unknown genes

28. cadmium transport out via ABC system, EC 3.6.3.3, 3.6.3.46
   ATP [cytosol] + Cadmium [cytosol] + Water [cytosol] -> ADP [cytosol] + Cadmium [extracellular space] + proton [cytosol] + hydrogenphosphate [cytosol]
   Genes: g.224117.CDS.1179 or g.224117.CDS.689 or g.224117.CDS.1270 or g.224117.CDS.1176 or g.224117.CDS.751 or g.224117.CDS.1129

29. L-cysteinylglycine transport via ABC system
   ATP [cytosol] + L-cysteinylglycine [extracellular space] + Water [cytosol] -> ADP [cytosol] + L-cysteinylglycine [cytosol] + proton [cytosol] + hydrogenphosphate [cytosol]
   Genes: g.224117.CDS.1302 or g.224117.CDS.1926

30. Methane diffusion
   Methane [cytosol] <-> Methane [extracellular space]

31. CO2 Transporter via Diffusion
   carbon dioxide [extracellular space] <-> carbon dioxide [cytosol]
   Genes: unknown gene

32. cytosine transport inout via proton symporter
   cytosine [extracellular space] + proton [extracellular space] <-> cytosine [cytosol] + proton [cytosol]

33. L-cysteine reversible transport via proton symport
   L-cysteine [extracellular space] + proton [extracellular space] <-> L-cysteine [cytosol] + proton [cytosol]

34. Cobalt transport via ABC system
   ATP [cytosol] + Co2+ [extracellular space] + Water [cytosol] -> ADP [cytosol] + Co2+ [cytosol] + proton [cytosol] + hydrogenphosphate [cytosol]

35. deoxyadenosine transport in via proton symport reversible
   2-deoxyadenosine [extracellular space] + proton [extracellular space] <-> 2-deoxyadenosine [cytosol] + proton [cytosol]

36. M-diaminopimelic acid ABC transport
   meso-2,6-Diaminoheptanedioate [extracellular space] + ATP [cytosol] + Water [cytosol] -> meso-2,6-Diaminoheptanedioate [cytosol] + ADP [cytosol] + proton [cytosol] + hydrogenphosphate [cytosol]
   Genes: unknown gene

37. Deoxyguanosine transport via proton symport reversible
   Deoxyguanosine [extracellular space] + proton [extracellular space] <-> Deoxyguanosine [cytosol] + proton [cytosol]

38. ethanol reversible transport via proton symport
   ethanol [extracellular space] + proton [extracellular space] <-> ethanol [cytosol] + proton [cytosol]

39. iron (II) transport via ABC system
   ATP [cytosol] + Fe2+ [extracellular space] + Water [cytosol] -> ADP [cytosol] + Fe2+ [cytosol] + proton [cytosol] + hydrogenphosphate [cytosol]
   Genes: g.224117.CDS.711 or g.224117.CDS.1308

40. iron (III) transport via ABC system, EC 3.6.3.30
   ATP [cytosol] + Fe3+ [extracellular space] + Water [cytosol] -> ADP [cytosol] + Fe3+ [cytosol] + proton [cytosol] + hydrogenphosphate [cytosol]
   Genes: unknown gene

41. Folate transport via proton simport
   Folate [extracellular space] + proton [extracellular space] <-> Folate [cytosol] + proton [cytosol]
   Genes: unknown gene

42. formate transport in via proton symport
   Formate [extracellular space] + proton [extracellular space] <-> Formate [cytosol] + proton [cytosol]

43. L-glutamine transport via ABC system, EC 3.6.3.21
   ATP [cytosol] + L-glutamine [extracellular space] + Water [cytosol] -> ADP [cytosol] + L-glutamine [cytosol] + proton [cytosol] + hydrogenphosphate [cytosol]
   Genes: unknown gene and g.224117.CDS.1195 and unknown gene

44. L-glutamine reversible transport via proton symport
   L-glutamine [extracellular space] + proton [extracellular space] <-> L-glutamine [cytosol] + proton [cytosol]

45. L-glutamate transport via proton symport, reversible
   L-glutamate(1-) [extracellular space] + proton [extracellular space] <-> L-glutamate(1-) [cytosol] + proton [cytosol]
   Genes: g.224117.CDS.1053

46. Glycyl-L-asparagine transport via ABC system
   ATP [cytosol] + Glycyl-L-asparagine [extracellular space] + Water [cytosol] -> ADP [cytosol] + Glycyl-L-asparagine [cytosol] + proton [cytosol] + hydrogenphosphate [cytosol]
   Genes: g.224117.CDS.1926 or g.224117.CDS.1302

47. Glycyl-L-aspartate transport via ABC system
   ATP [cytosol] + Glycyl-L-aspartate [extracellular space] + Water [cytosol] -> ADP [cytosol] + Glycyl-L-aspartate [cytosol] + proton [cytosol] + hydrogenphosphate [cytosol]
   Genes: g.224117.CDS.1302 or g.224117.CDS.1926

48. Gly-Cys ABC transporter
   ATP [cytosol] + Gly-Cys [extracellular space] + Water [cytosol] -> ADP [cytosol] + Gly-Cys [cytosol] + proton [cytosol] + hydrogenphosphate [cytosol]
   Genes: g.224117.CDS.1302 or g.224117.CDS.1926

49. Glycyl-L-glutamine transport via ABC system
   ATP [cytosol] + Glycyl-L-glutamine [extracellular space] + Water [cytosol] -> ADP [cytosol] + Glycyl-L-glutamine [cytosol] + proton [cytosol] + hydrogenphosphate [cytosol]
   Genes: g.224117.CDS.1926 or g.224117.CDS.1302

50. Glycyl-L-glutamate transport via ABC system
   ATP [cytosol] + Glycyl-L-glutamate [extracellular space] + Water [cytosol] -> ADP [cytosol] + Glycyl-L-glutamate [cytosol] + proton [cytosol] + hydrogenphosphate [cytosol]
   Genes: g.224117.CDS.1926 or g.224117.CDS.1302

51. Transport of Glycylleucine by the Apical Pept1 Amino Acid Transporters
   Glycylleucine [extracellular space] + proton [extracellular space] -> Glycylleucine [cytosol] + proton [cytosol]
   Genes: g.224117.CDS.1926 or g.224117.CDS.1302

52. Glycyl-L-methionine transport via ABC system
   ATP [cytosol] + Glycyl-L-methionine [extracellular space] + Water [cytosol] -> ADP [cytosol] + Glycyl-L-methionine [cytosol] + proton [cytosol] + hydrogenphosphate [cytosol]
   Genes: g.224117.CDS.1926 or g.224117.CDS.1302

53. Glycyl-L-phenylalanine transport via ABC system
   ATP [cytosol] + Glycylphenylalanine [extracellular space] + Water [cytosol] -> ADP [cytosol] + Glycylphenylalanine [cytosol] + proton [cytosol] + hydrogenphosphate [cytosol]
   Genes: g.224117.CDS.1302 or g.224117.CDS.1926

54. Glycyl-L-proline transport via ABC system
   ATP [cytosol] + Glycylproline [extracellular space] + Water [cytosol] -> ADP [cytosol] + Glycylproline [cytosol] + proton [cytosol] + hydrogenphosphate [cytosol]
   Genes: g.224117.CDS.1926 or g.224117.CDS.1302

55. Glycyl-L-tyrosine transport via ABC system
   ATP [cytosol] + Glycyl-L-tyrosine [extracellular space] + Water [cytosol] -> ADP [cytosol] + Glycyl-L-tyrosine [cytosol] + proton [cytosol] + hydrogenphosphate [cytosol]
   Genes: g.224117.CDS.1302 or g.224117.CDS.1926

56. Glycine Reversible Transport via Proton Symport
   Glycine [extracellular space] + proton [extracellular space] <-> Glycine [cytosol] + proton [cytosol]

57. Guanosine Faciliated Transport in Cytosol
   Guanosine [extracellular space] <-> Guanosine [cytosol]

58. guanosine transport in via proton symport
   Guanosine [extracellular space] + proton [extracellular space] -> Guanosine [cytosol] + proton [cytosol]

59. H2O Transport via Diffusion
   Water [extracellular space] <-> Water [cytosol]
   Genes: unknown gene

60. hydrogen transport
   Hydrogen [cytosol] <-> Hydrogen [extracellular space]

61. Bicarbonate ABC transporter
   ATP [cytosol] + Water [cytosol] + Bicarbonate [extracellular space] -> ADP [cytosol] + proton [cytosol] + Bicarbonate [cytosol] + hydrogenphosphate [cytosol]

62. Heme transport via ABC system, EC 3.6.3.41
   ATP [cytosol] + Water [cytosol] + Protoheme [extracellular space] -> ADP [cytosol] + proton [cytosol] + Protoheme [cytosol] + hydrogenphosphate [cytosol]
   Genes: unknown gene

63. Mercury (Hg+2) ABC transporter
   ATP [cytosol] + Water [cytosol] + Hg2+ [cytosol] -> ADP [cytosol] + proton [cytosol] + Hg2+ [extracellular space] + hydrogenphosphate [cytosol]
   Genes: g.224117.CDS.689 or g.224117.CDS.1179 or g.224117.CDS.1270 or g.224117.CDS.1176 or g.224117.CDS.751 or g.224117.CDS.1129

64. L-histidine reversible transport via proton symport
   proton [extracellular space] + L-histidine [extracellular space] <-> proton [cytosol] + L-histidine [cytosol]

65. Hypoxanthine transport irreversible
   Hypoxanthine [extracellular space] -> Hypoxanthine [cytosol]
   Genes: g.224117.CDS.2125 or g.224117.CDS.2118

66. L-leucine reversible transport via proton symport
   proton [extracellular space] + L-leucine [extracellular space] <-> proton [cytosol] + L-leucine [cytosol]

67. L-lysine reversible transport via proton symport
   proton [extracellular space] + L-lysinium(1+) [extracellular space] <-> proton [cytosol] + L-lysinium(1+) [cytosol]

68. maltose transport via ABC system, EC 3.6.3.19
   ATP [cytosol] + Water [cytosol] + Maltose [extracellular space] -> ADP [cytosol] + proton [cytosol] + Maltose [cytosol] + hydrogenphosphate [cytosol]
   Genes: unknown gene

69. Methanol Diffusion
   methanol [extracellular space] <-> methanol [cytosol]

70. L-methionyl-L-alanine transport via ABC system
   ATP [cytosol] + Water [cytosol] + L-methionyl-L-alanine [extracellular space] -> ADP [cytosol] + proton [cytosol] + L-methionyl-L-alanine [cytosol] + hydrogenphosphate [cytosol]
   Genes: g.224117.CDS.1926 or g.224117.CDS.1302

71. L-methionine reversible transport via proton symport
   proton [extracellular space] + L-methionine [extracellular space] <-> proton [cytosol] + L-methionine [cytosol]

72. magnesium transport via ABC system, EC 3.6.3.2
   ATP [cytosol] + Water [cytosol] + magnesium [extracellular space] -> ADP [cytosol] + proton [cytosol] + magnesium [cytosol] + hydrogenphosphate [cytosol]
   Genes: unknown gene

73. manganese transport in via proton symport
   proton [extracellular space] + Mn2+ [extracellular space] -> proton [cytosol] + Mn2+ [cytosol]
   Genes: unknown gene

74. Nitrogen transport, diffusion
   Nitrogen [extracellular space] <-> Nitrogen [cytosol]

75. Sodium Proton Antiporter (H:Na Is 1:1)
   proton [extracellular space] + Sodium [cytosol] <-> proton [cytosol] + Sodium [extracellular space]
   Genes: g.224117.CDS.799 or (g.224117.CDS.799 and unknown gene)

76. Transport of Ammonium ion
   Ammonium [extracellular space] <-> Ammonium [cytosol]
   Genes: g.224117.CDS.1868

77. nitrate transport via ABC system
   ATP [cytosol] + Water [cytosol] + Nitrate [extracellular space] -> ADP [cytosol] + proton [cytosol] + Nitrate [cytosol] + hydrogenphosphate [cytosol]
   Genes: g.224117.CDS.616

78. O2 Transport (Diffusion)
   O2 [extracellular space] <-> O2 [cytosol]
   Genes: unknown gene

79. Lead (Pb+2) ABC transporter
   ATP [cytosol] + Water [cytosol] + Lead [cytosol] -> ADP [cytosol] + proton [cytosol] + Lead [extracellular space] + hydrogenphosphate [cytosol]
   Genes: g.224117.CDS.1129 or g.224117.CDS.751 or g.224117.CDS.1176 or g.224117.CDS.1270 or g.224117.CDS.689 or g.224117.CDS.1179

80. L-phenylalanine reversible transport via proton symport
   proton [extracellular space] + L-phenylalanine [extracellular space] <-> proton [cytosol] + L-phenylalanine [cytosol]

81. phosphate transport via ABC system, EC 3.6.3.27
   ATP [cytosol] + Water [cytosol] + hydrogenphosphate [extracellular space] -> ADP [cytosol] + proton [cytosol] + 2 hydrogenphosphate [cytosol]

82. Pantothenate transport via ECF transporter
   ATP [cytosol] + Water [cytosol] + (R)-Pantothenate [extracellular space] -> ADP [cytosol] + proton [cytosol] + hydrogenphosphate [cytosol] + (R)-Pantothenate [cytosol]

83. propionate transporter, irreversible
   propionate [cytosol] -> propionate [extracellular space]

84. proline transporter
   Sodium [extracellular space] + L-proline [extracellular space] <-> Sodium [cytosol] + L-proline [cytosol]
   Genes: g.224117.CDS.1654

85. Pyridoxamine transport via ECF transporter
   ATP [cytosol] + Water [cytosol] + Pyridoxamine [extracellular space] -> ADP [cytosol] + proton [cytosol] + hydrogenphosphate [cytosol] + Pyridoxamine [cytosol]

86. Pyridoxal transport via ECF transporter
   ATP [cytosol] + Water [cytosol] + Pyridoxal [extracellular space] -> ADP [cytosol] + proton [cytosol] + hydrogenphosphate [cytosol] + Pyridoxal [cytosol]

87. Ubiquinone-8 uptake via ABC transporter
   ATP [cytosol] + Water [cytosol] + Ubiquinone-8 [extracellular space] -> ADP [cytosol] + proton [cytosol] + hydrogenphosphate [cytosol] + Ubiquinone-8 [cytosol]

88. riboflavin transport in via proton symport reversible
   proton [extracellular space] + Riboflavin [extracellular space] <-> proton [cytosol] + Riboflavin [cytosol]
   Genes: unknown gene

89. L-serine reversible transport via proton symport
   proton [extracellular space] + L-serine [extracellular space] <-> proton [cytosol] + L-serine [cytosol]

90. Siroheme transport via ABC system
   ATP [cytosol] + Water [cytosol] + Siroheme [extracellular space] -> ADP [cytosol] + proton [cytosol] + hydrogenphosphate [cytosol] + Siroheme [cytosol]

91. sulfate transport in via proton symport
   proton [extracellular space] + sulfate [extracellular space] <-> proton [cytosol] + sulfate [cytosol]

92. spermidine transport via ABC system, EC 3.6.3.31
   ATP [cytosol] + Water [cytosol] + Spermidine [extracellular space] -> ADP [cytosol] + proton [cytosol] + hydrogenphosphate [cytosol] + Spermidine [cytosol]
   Genes: unknown gene

93. succinate transport via proton symport
   proton [extracellular space] + Succinate [extracellular space] <-> proton [cytosol] + Succinate [cytosol]

94. taurine transport via ABC system, EC 3.6.3.36
   ATP [cytosol] + Water [cytosol] + Taurine [extracellular space] -> ADP [cytosol] + proton [cytosol] + hydrogenphosphate [cytosol] + Taurine [cytosol]
   Genes: g.224117.CDS.616

95. Thymidine Transport in via Proton Symport Reversible
   proton [extracellular space] + Thymidine [extracellular space] <-> proton [cytosol] + Thymidine [cytosol]

96. thiamine transport via ABC system
   ATP [cytosol] + Water [cytosol] + Thiamin [extracellular space] -> ADP [cytosol] + proton [cytosol] + hydrogenphosphate [cytosol] + Thiamin [cytosol]

97. L-threonine reversible transport via proton symport
   proton [extracellular space] + L-threonine [extracellular space] <-> proton [cytosol] + L-threonine [cytosol]

98. L-tryptophan reversible transport via proton symport
   proton [extracellular space] + L-tryptophan [extracellular space] <-> proton [cytosol] + L-tryptophan [cytosol]
   Genes: unknown gene

99. Tetradecanoate transport via proton symport
   proton [extracellular space] + tetradecanoate (n-C14:0) [extracellular space] -> proton [cytosol] + tetradecanoate (n-C14:0) [cytosol]
   Genes: unknown gene

100. L-tyrosine reversible transport via proton symport
   proton [extracellular space] + L-tyrosine [extracellular space] <-> proton [cytosol] + L-tyrosine [cytosol]

101. uracil transport in via proton symport reversible
   proton [extracellular space] + uracil [extracellular space] <-> proton [cytosol] + uracil [cytosol]
   Genes: g.224117.CDS.1018

102. L-valine reversible transport via proton symport
   proton [extracellular space] + L-valine [extracellular space] <-> proton [cytosol] + L-valine [cytosol]

103. Major Facilitator (Mfs) Tcdb:2.A.18.6.3
   L-glutamate(1-) [extracellular space] + Sodium [extracellular space] -> L-glutamate(1-) [cytosol] + Sodium [cytosol]
   Genes: g.224117.CDS.1053

104. Free Diffusion
   formaldehyde [extracellular space] <-> formaldehyde [cytosol]

105. Major Facilitator(MFS) TCDB:2.A.1.14.6
   Chloride [extracellular space] <-> Chloride [cytosol]
   Genes: g.224117.CDS.623

106. Copper transport via ABC system, EC 3.6.3.4
   ATP [cytosol] + Cu2+ [extracellular space] + Water [cytosol] -> ADP [cytosol] + Cu2+ [cytosol] + proton [cytosol] + hydrogenphosphate [cytosol]
   Genes: g.224117.CDS.751 or g.224117.CDS.1129 or g.224117.CDS.689 or g.224117.CDS.1179 or g.224117.CDS.1176 or g.224117.CDS.1270

107. Copper export via ATPase, EC 3.6.3, 3.6.3.4
   ATP [cytosol] + Cu2+ [cytosol] + Water [cytosol] -> ADP [cytosol] + Cu2+ [extracellular space] + proton [cytosol] + hydrogenphosphate [cytosol]
   Genes: g.224117.CDS.751 or g.224117.CDS.1129 or g.224117.CDS.689 or g.224117.CDS.1179 or g.224117.CDS.1176 or g.224117.CDS.1270

108. potassium transport via uniport reversible (facilitated diffusion)
   potassium [extracellular space] <-> potassium [cytosol]
   Genes: g.224117.CDS.397

109. potassium proton antiporter irreversible
   proton [extracellular space] + potassium [cytosol] -> proton [cytosol] + potassium [extracellular space]
   Genes: (g.224117.CDS.199 or g.224117.CDS.2176) or g.224117.CDS.2073

110. Zinc transport out via antiport
   proton [extracellular space] + potassium [extracellular space] + Zinc [cytosol] <-> proton [cytosol] + potassium [cytosol] + Zinc [extracellular space]
   Genes: unknown gene